One subsystem of 1496.3082.PATRIC.KEGGprot.bhi (csbl/cdifficile_diet_interactions), a genome-scale metabolic model of an organism or community that the file does not name: 9 reactions and 16 genes.
The model file names no subsystems; reactions are grouped by the subsystem or pathway that their identifiers have in BiGG, VMH, KEGG or MetaCyc, so a group may be only a fragment of its pathway.
Identifiers like beo:BEH_07000 are KEGG genes, often of other species, which seem to stand in for this genome's matching genes.

reaction | equation | compartment | EC | gene rule | PMID
Hydroxyethylthiazole Kinase | 4-Methyl-5--2-hydroxyethyl-thiazole + ATP ⇌ 4-Methyl-5--2-phosphoethyl-thiazole + ADP + H+ | cytosol | 2.7.1.50 | beo:BEH_07000 or cdf:CD630_16000 or bmet:BMMGA3_07545 | -
Tmp-Ppase | H+ + 4-Methyl-5--2-phosphoethyl-thiazole + 4-Amino-2-methyl-5-diphosphomethylpyrimidine ⇌ PPi + Thiamine phosphate | cytosol | 2.5.1.3 | cdf:CD630_16010 or pbj:VN24_01925 or cdf:CD630_17060 | -
Rxnqt-4191.D | Thiamine phosphate + H2O → Thiamin + Phosphate + H+ | cytosol | 3.1.3.-, 3.1.3.100, 3.1.3.2 | psuu:Psuf_007680 or llm:llmg_1854 or pdc:CDIF630_03668 or ddh:Desde_2778 or cdf:CD630_25760 | -
Thiamine Pyrophosphokinase | ATP + Thiamin ⇌ AMP + TPP + H+ | cytosol | 2.7.6.2 | jpo:G7058_02120 or cdf:CD630_25740 | -
Thiamin Diphosphate Phosphohydrolase | TPP + H2O ⇌ Phosphate + H+ + Thiamine phosphate | cytosol | 3.6.1.15 | psuu:Psuf_007680 or pdc:CDIF630_03668 or ddh:Desde_2778 or cdf:CD630_25760 | -
1-Deoxy-D-Xylulose-5-Phosphate Synthase | Pyruvate + H+ + Glyceraldehyde3-phosphate → CO2 + 1-deoxy-D-xylulose5-phosphate | cytosol | 2.2.1.7 | cdf:CD630_12070 | -
Hydroxymethylpyrimidine Kinase (Phosphorylating) | Toxopyrimidine + ATP ⇌ ADP + H+ + 4-Amino-5-phosphomethyl-2-methylpyrimidine | cytosol | 2.7.1.49 | cdf:CD630_15990 | -
Hydroxymethylpyrimidine Phosphokinase | 4-Amino-5-phosphomethyl-2-methylpyrimidine + ATP ⇌ 4-Amino-2-methyl-5-diphosphomethylpyrimidine + ADP | cytosol | 2.7.4.7 | cdf:CD630_15990 | -
2-(2-carboxy-4-methylthiazol-5-yl)ethyl phosphate isomerase | (2R,5Z)-4-methyl-5-[2-(phosphonatooxy)ethylidene]-2,5-dihydro-1,3-thiazole-2-carboxylate → 2-(2-Carboxy-4-methylthiazol-5-yl)ethyl phosphate | cytosol | 5.3.99.10 | bthi:BTK_04255 | -

Genes: beo:BEH_07000, cdf:CD630_16000, bmet:BMMGA3_07545, psuu:Psuf_007680, llm:llmg_1854, pdc:CDIF630_03668, ddh:Desde_2778, cdf:CD630_25760, cdf:CD630_12070, jpo:G7058_02120, cdf:CD630_25740, cdf:CD630_15990, bthi:BTK_04255, cdf:CD630_16010, pbj:VN24_01925, cdf:CD630_17060

Subsystem: Thiamine metabolism